# Propanoate metabolism - Yersinia pseudotuberculosis IP 32953 (serotype 1)
KEGG pathway ypo00640
Organism: Yersinia pseudotuberculosis IP 32953 (serotype 1) (Prokaryotes > Bacteria > Enterobacteria > Yersinia)
The steps and any description are KEGG's general ones. This genome's genes are matched to them by orthology.
Class: Metabolism > Carbohydrate metabolism

Reactions:
- Propenoyl-CoA <=> 3-Hydroxypropionyl-CoA. 3-Hydroxypropionyl-CoA <=> Propenoyl-CoA + H2O (R03045, EC 4.2.1.17). Catalysed by 3-hydroxyacyl-CoA dehydrogenase / enoyl-CoA hydratase / 3-hydroxybutyryl-CoA epimerase: fadJ (BZ17_4003); 3-hydroxyacyl-CoA dehydrogenase / enoyl-CoA hydratase / 3-hydroxybutyryl-CoA epimerase / enoyl-CoA isomerase: fadB (BZ17_2316).
- 3-Oxopropanoate => Acetyl-CoA. 3-Oxopropanoate + CoA + NAD+ <=> Acetyl-CoA + CO2 + NADH + H+ (R00705, EC 1.2.1.18, 1.2.1.27). Catalysed by malonate-semialdehyde dehydrogenase (acetylating) / methylmalonate-semialdehyde dehydrogenase: mmsA (BZ17_1472).
- 3-Oxopropanoate => Acetyl-CoA. 3-Oxopropanoate + CoA + NADP+ <=> Acetyl-CoA + CO2 + NADPH + H+ (R00706, EC 1.2.1.18). Catalysed by malonate-semialdehyde dehydrogenase (acetylating) / methylmalonate-semialdehyde dehydrogenase: mmsA.
- (Z)-But-2-ene-1,2,3-tricarboxylate <=> (2S,3R)-3-Hydroxybutane-1,2,3-tricarboxylate. (2S,3R)-3-Hydroxybutane-1,2,3-tricarboxylate <=> (Z)-But-2-ene-1,2,3-tricarboxylate + H2O (R04425, EC 4.2.1.99). Catalysed by aconitate hydratase 2 / 2-methylisocitrate dehydratase: acnB (BZ17_1839); aconitate hydratase A / 2-methylisocitrate dehydratase: acnA (BZ17_320).
- (2S,3R)-3-Hydroxybutane-1,2,3-tricarboxylate <=> Succinate. (2S,3R)-3-Hydroxybutane-1,2,3-tricarboxylate <=> Pyruvate + Succinate (R00409, EC 4.1.3.30). Catalysed by isocitrate/methylisocitrate lyase: aceA (BZ17_2941).
- Propanoyl-CoA <=> Propionyladenylate. Propionyladenylate + CoA <=> AMP + Propanoyl-CoA (R00926, EC 6.2.1.1). Catalysed by acetyl-CoA synthetase: acs (BZ17_2260).
- Propionyladenylate <=> Propanoate. ATP + Propanoate <=> Diphosphate + Propionyladenylate (R01354, EC 6.2.1.1). Catalysed by acetyl-CoA synthetase: acs.
- Propanoyl phosphate <=> Propanoyl-CoA. Propanoyl-CoA + Orthophosphate <=> Propanoyl phosphate + CoA (R00921, EC 2.3.1.8). Catalysed by phosphate acetyltransferase: pta (BZ17_4041).
- 2-Oxobutanoate <=> Propanoyl-CoA. 2-Oxobutanoate + CoA <=> Propanoyl-CoA + Formate (R06987, EC 2.3.1.54). Catalysed by formate C-acetyltransferase: pflB (BZ17_1110).
- Enzyme N6-(dihydrolipoyl)lysine => Enzyme N6-(lipoyl)lysine. Enzyme N6-(dihydrolipoyl)lysine + NAD+ <=> Enzyme N6-(lipoyl)lysine + NADH + H+ (R07618, EC 1.8.1.4). Catalysed by dihydrolipoyl dehydrogenase: lpdA (BZ17_1840), BZ17_2478.
- Propanoate <=> Propanoyl phosphate. ATP + Propanoate <=> ADP + Propanoyl phosphate (R01353, EC 2.7.2.1). Catalysed by acetate kinase: ackA (BZ17_4042).
- Propenoyl-CoA => Propanoyl-CoA. Propanoyl-CoA + NADP+ <=> Propenoyl-CoA + NADPH + H+ (R00919, EC 1.3.1.-). Catalysed by acrylyl-CoA reductase (NADPH): BZ17_3034.
- beta-Alanine <=> 3-Oxopropanoate. beta-Alanine + 2-Oxoglutarate <=> 3-Oxopropanoate + L-Glutamate (R00908, EC 2.6.1.19). Catalysed by 4-aminobutyrate aminotransferase: gabT (BZ17_3821).
- Acetyl-CoA => Malonyl-CoA. ATP + Acetyl-CoA + HCO3- <=> ADP + Orthophosphate + Malonyl-CoA (R00742, EC 6.4.1.2). Catalysed by acetyl-CoA carboxylase, biotin carboxylase subunit: accC (BZ17_3029); acetyl-CoA carboxylase carboxyl transferase subunit alpha: accA (BZ17_3634); acetyl-CoA carboxylase carboxyl transferase subunit beta: accD (BZ17_4023); acetyl-CoA carboxylase biotin carboxyl carrier protein: accB (BZ17_3030).
- (S)-Methylmalonate semialdehyde => Propanoyl-CoA. (S)-Methylmalonate semialdehyde + CoA + NAD+ <=> Propanoyl-CoA + CO2 + NADH + H+ (R00935, EC 1.2.1.27). Catalysed by malonate-semialdehyde dehydrogenase (acetylating) / methylmalonate-semialdehyde dehydrogenase: mmsA.
- Succinate <=> Succinyl-CoA. ATP + Succinate + CoA <=> ADP + Orthophosphate + Succinyl-CoA (R00405, EC 6.2.1.5). Catalysed by succinyl-CoA synthetase alpha subunit: sucD (BZ17_1387); succinyl-CoA synthetase beta subunit: sucC (BZ17_1388).
- Glycerone phosphate => Methylglyoxal. Glycerone phosphate <=> Methylglyoxal + Orthophosphate (R01016, EC 4.2.3.3). Catalysed by methylglyoxal synthase: mgsA (BZ17_1059).
- Methylglyoxal => Hydroxyacetone. Methylglyoxal + NADPH + H+ <=> Hydroxyacetone + NADP+ (R02528, EC 1.1.1.-). Catalysed by NADP-dependent alcohol dehydrogenase: yqhD (BZ17_3222).
